Benzoxazinoid biosynthesis in Geobacter sp. (strain M18)
Subsystem of Path2Models BMID000000140401, a genome-scale metabolic model of Geobacter sp. (strain M18). It holds 1 reaction and 3 genes.
The model assigns no subsystems; reactions are grouped by the KEGG pathway of their KEGG reaction, so a group may be only a fragment of its pathway. Arrows are two-way because the pipeline did not curate directions.

- indole + D-glyceraldehyde 3-phosphate <-> (1S,2R)-1-C-(indol-3-yl)glycerol 3-phosphate(2-) in the intracellular. (1S,2R)-1-C-(indol-3-yl)glycerol 3-phosphate D-glyceraldehyde-3-phosphate-lyase (EC 4.1.2.8, 4.2.1.20), encoded by GM18_3429 or MetaCyc_GHZL_3455_MONOMER or MetaCyc_GHZL_3484_MONOMER. KEGG R02340.